Pflur (auz107/DS_Lab): Peptidoglycan Biosynthesis
Organism: an organism or community that the file does not name
7 reactions and 8 genes.

reaction | equation | compartment | EC | gene rule | PMID
D-alanine--D-alanine ligase A__D-alanine--D-alanine ligase B | ATP + 2 D-alanine → ADP + D-alanyl-D-alanine + phosphate | cytoplasm | 6.3.2.4 | (1_PFLU0706) or (1_PFLU0949) | -
UDP-N-acetylmuramoyl-L-alanyl-D-glutamyl-meso-2,6-diaminopimeloyl-D-alanyl-D-alanine synthetase | ATP + D-alanyl-D-alanine + UDP-N-acetylmuramoyl-L-alanyl-D-glutamyl-meso-2,6-diaminoheptanedioate → ADP + phosphate + UDP-N-acetylmuramoyl-L-alanyl-D-glutamyl-meso-2,6-diaminopimeloyl-D-alanyl-D-alanine | cytoplasm | 6.3.2.15 | 1_PFLU0943 | -
phospho-N-acetylmuramoyl-pentapeptide-transferase (meso-2,6-diaminopimelate) | UDP-N-acetylmuramoyl-L-alanyl-D-glutamyl-meso-2,6-diaminopimeloyl-D-alanyl-D-alanine + undecaprenyl phosphate → Undecaprenyl-diphospho-N-acetylmuramoyl-L-alanyl-D-glutamyl-meso-2,6-diaminopimeloyl-D-alanyl-D-alanine + UMP | cytoplasm | 2.7.8.13 | 1_PFLU0944 | -
UDP-N-acetylglucosamine-N-acetylmuramyl-(pentapeptide)pyrophosphoryl-undecaprenol N-acetylglucosamine transferase | Undecaprenyl-diphospho-N-acetylmuramoyl-L-alanyl-D-glutamyl-meso-2,6-diaminopimeloyl-D-alanyl-D-alanine + UDP-N-acetyl-D-glucosamine → Undecaprenyl-diphospho-N-acetylmuramoyl-(N-acetylglucosamine)-L-ala-D-glu-meso-2,6-diaminopimeloyl-D-ala-D-ala + UDP | cytoplasm | 2.4.1.227 | 1_PFLU0947 | -
Peptidoglycan subunit synthesis P.putida KT2440 | Undecaprenyl-diphospho-N-acetylmuramoyl-(N-acetylglucosamine)-L-ala-D-glu-meso-2,6-diaminopimeloyl-D-ala-D-ala → Peptidoglycan subunit of P.putida KT2440 + undecaprenyl diphosphate | cytoplasm | 2.4.1.129 | 1_PFLU5223 | -
undecaprenyl-diphosphatase | undecaprenyl diphosphate → phosphate + undecaprenyl phosphate | cytoplasm | 3.6.1.27 | 1_PFLU2809 | -
UDP-N-acetylmuramoylalanyl-D-glutamate--2,6-diaminopimelate ligase | ATP + meso-diaminopimelate + UDP-N-acetylmuramoyl-L-alanyl-D-glutamate → ADP + phosphate + UDP-N-acetylmuramoyl-L-alanyl-D-glutamyl-meso-2,6-diaminoheptanedioate | cytoplasm | 6.3.2.13 | 1_PFLU0942 | -

Genes: 1_PFLU0706, 1_PFLU0949, 1_PFLU0943, 1_PFLU2809, 1_PFLU5223, 1_PFLU0947, 1_PFLU0942, 1_PFLU0944